P1_F12 (Mvgnu/glyclact): Pentose phosphate pathway
Organism: an organism or community that the file does not name
12 reactions and 9 genes.
The model file names no subsystems; reactions are grouped by the subsystem or pathway that their identifiers have in BiGG, VMH, KEGG or MetaCyc, so a group may be only a fragment of its pathway.

1. 2-dehydro-3-deoxy-phosphogluconate aldolase, EC 4.1.2.14, 4.1.2.55
   2-Dehydro-3-deoxy-D-gluconate 6-phosphate → Glyceraldehyde 3-phosphate + Pyruvate  (cytosol)

2. Transaldolase, EC 2.2.1.2
   Glyceraldehyde 3-phosphate + Sedoheptulose 7-phosphate ⇌ D-Erythrose 4-phosphate + D-Fructose 6-phosphate  (cytosol)

3. Transketolase, EC 2.2.1.1
   D-Erythrose 4-phosphate + D-Xylulose 5-phosphate ⇌ D-Fructose 6-phosphate + Glyceraldehyde 3-phosphate  (cytosol)
   Genes: BPNFEDHH_00639

4. Transketolase, EC 2.2.1.1
   Alpha-D-Ribose 5-phosphate + D-Xylulose 5-phosphate ⇌ Glyceraldehyde 3-phosphate + Sedoheptulose 7-phosphate  (cytosol)
   Genes: BPNFEDHH_00639

5. Glucose 6-phosphate dehydrogenase, EC 1.1.1.363, 1.1.1.49
   D-Glucose 6-phosphate + NADP+ ⇌ 6-phospho-D-glucono-1,5-lactone + H+ + NADPH  (cytosol)
   Genes: BPNFEDHH_01153

6. 6-phosphogluconolactonase, EC 3.1.1.31
   6-phospho-D-glucono-1,5-lactone + H2O → 6-Phospho-D-gluconate + H+  (cytosol)
   Genes: BPNFEDHH_00255

7. Phosphogluconate dehydrogenase, EC 1.1.1.351, 1.1.1.44
   6-Phospho-D-gluconate + NADP+ → CO2 + NADPH + D-Ribulose 5-phosphate  (cytosol)
   Genes: BPNFEDHH_00148 or BPNFEDHH_00526

8. Ribulose 5-phosphate 3-epimerase, EC 5.1.3.1
   D-Ribulose 5-phosphate ⇌ D-Xylulose 5-phosphate  (cytosol)
   Genes: BPNFEDHH_01013

9. Phosphoketolase (xylulose-5-phosphate utilizing)
   Phosphate + D-Xylulose 5-phosphate → Acetyl phosphate + Glyceraldehyde 3-phosphate + H2O  (cytosol)
   Genes: BPNFEDHH_00960

10. Ribose-5-phosphate isomerase, EC 5.3.1.6
   Alpha-D-Ribose 5-phosphate ⇌ D-Ribulose 5-phosphate  (cytosol)
   Genes: BPNFEDHH_00227

11. Glucose 6 phosphate isomerase, EC 5.1.3.15, 5.3.1.9
   D-Glucose 6-phosphate ⇌ Beta D glucose 6 phosphate  (cytosol)
   Genes: BPNFEDHH_01529

12. Beta-D-Glucose-6-phosphate NADP+ 1-oxoreductase, EC 1.1.1.363, 1.1.1.49
   Beta D glucose 6 phosphate + NADP+ → 6-phospho-D-glucono-1,5-lactone + H+ + NADPH  (cytosol)
   Genes: BPNFEDHH_01153